32019.101 (emmamglass/Bacterial_Pathogens_GENRE_Database): D-Alanine metabolism
Organism: Campylobacter fetus subsp. fetus
4 reactions and 5 genes.
The model file names no subsystems; reactions are grouped by the subsystem or pathway that their identifiers have in BiGG, VMH, KEGG or MetaCyc, so a group may be only a fragment of its pathway.
Gene identifiers with a prefix, such as cff:CFF8240_1580, appear to be sequence matches in KEGG and can belong to other species.

1. ALAR (rxn38030_c), EC 5.1.1.1
   L-Alanine <-> D-Alanine  (cytosol)
   Genes: cff:CFF8240_1580

2. D-Alanine:poly(ribitol phosphate) ligase (AMP-forming) (rxn06227_c), EC 6.1.1.13
   D-Alanine + (Ribitol phosphate)n + ATP <-> O-D-Alanyl-poly(ribitol phosphate) + PPi + AMP + H+  (cytosol)
   Genes: cff:CFF8240_1464 or cfv:CFVI03293_1504

3. D-Alanine Aminotransferase (rxn27774_c), EC 2.6.1.21
   2-Oxoglutarate + D-Alanine <-> D-Glutamate + Pyruvate  (cytosol)
   Genes: cff:CFF8240_0563

4. ALAALAr (rxn38070_c), EC 6.3.2.4
   ATP + 2 D-Alanine -> ADP + Phosphate + H+ + Ala-Ala  (cytosol)
   Genes: cft:CFF04554_0814